Lactobacillus salivarius strain KLA005 (Tjmoutinho/Lactobacillus): Methane metabolism
Organism: Ligilactobacillus salivarius
3 reactions and 5 genes.
The model file names no subsystems; reactions are grouped by the subsystem or pathway that their identifiers have in BiGG, VMH, KEGG or MetaCyc, so a group may be only a fragment of its pathway.

1. ATP:D-fructose-6-phosphate 1-phosphotransferase (rxn00545_c), EC 2.7.1.11
   ATP + D-fructose-6-phosphate <-> ADP + H+ + D-fructose-1,6-bisphosphate  (cytosol)
   Genes: 1624__SBML_DOTeSBML_DOT__peg_._825 or (1624__SBML_DOTeSBML_DOT__peg_._1926 or 1624__SBML_DOTeSBML_DOT__peg_._555)

2. D-Fructose-1,6-bisphosphate 1-phosphohydrolase (rxn00549_c), EC 3.1.3.11
   H2O + D-fructose-1,6-bisphosphate -> Phosphate + D-fructose-6-phosphate  (cytosol)
   Genes: 1624__SBML_DOTeSBML_DOT__peg_._1476

3. D-fructose-1,6-bisphosphate D-glyceraldehyde-3-phosphate-lyase (glycerone-phosphate-forming) (rxn00786_c), EC 4.1.2.13
   D-fructose-1,6-bisphosphate <-> Glycerone-phosphate + Glyceraldehyde3-phosphate  (cytosol)
   Genes: 1624__SBML_DOTeSBML_DOT__peg_._435

Genes: 1624__SBML_DOTeSBML_DOT__peg_._825, 1624__SBML_DOTeSBML_DOT__peg_._1926, 1624__SBML_DOTeSBML_DOT__peg_._555, 1624__SBML_DOTeSBML_DOT__peg_._1476, 1624__SBML_DOTeSBML_DOT__peg_._435